EXC-STARCH-N27 in an organism or community that the file does not name
Subsystem of GCA_025148125.1 (dienerlab/2026_strain_course), a genome-scale metabolic model of an organism or community that the file does not name. It holds 14 reactions and 11 genes.

1. ATP phosphohydrolase (protein-secreting) (rxn00062_c0), EC 7.1.2.2
   H2O + ATP -> Phosphate + H+ + ADP  (cytosol)
   Genes: CP102267_1_263 or CP102267_1_3550 or CP102267_1_4067 or CP102267_1_2250 or CP102267_1_2253 or CP102267_1_3709 or CP102267_1_520 or CP102267_1_545

2. ATP phosphohydrolase (disaccharide-importing) (rxn05608_c0), EC 7.5.2.1
   H2O [cytosol] + ATP [cytosol] + Amylotriose [extracellular space] -> Phosphate [cytosol] + H+ [cytosol] + ADP [cytosol] + Amylotriose [cytosol]
   Genes: CP102267_1_2250 or CP102267_1_2253 or CP102267_1_3709 or CP102267_1_545

3. alpha-amylase (rxn09952_c0), EC 3.2.1.1
   Starch <-> Dextrin  (cytosol)
   Genes: CP102267_1_3171 or CP102267_1_920 or CP102267_1_922

4. alpha or beta glcosidase (acting on maltotridecaose) (rxn90034_c0), EC 3.2.1.1
   6 H2O + Maltotridecaose-e0 -> D-Glucose + 6 Maltose  (extracellular space)
   Genes: CP102267_1_3171 or CP102267_1_920 or CP102267_1_922

5. Maltose-ABC transport (rxn05170_c0), EC 3.6.3.18, 3.6.3.19, 3.A.1.1.-
   H2O [cytosol] + ATP [cytosol] + Maltose [extracellular space] -> Phosphate [cytosol] + H+ [cytosol] + Maltose [cytosol] + ADP [cytosol]
   Genes: CP102267_1_2250 or CP102267_1_2253 or CP102267_1_3709 or CP102267_1_545

6. alpha or beta glcosidase (acting on maltooctaose) (rxn90035_c0), EC 3.2.1.1
   3 H2O + Maltooctaose-e0 -> 4 Maltose  (extracellular space)
   Genes: CP102267_1_3171 or CP102267_1_920 or CP102267_1_922

7. alpha or beta glcosidase (acting on maltohexose) (rxn90036_c0), EC 3.2.1.1
   2 H2O + Maltohexaose-e0 -> 3 Maltose  (extracellular space)
   Genes: CP102267_1_3171 or CP102267_1_920 or CP102267_1_922

8. alpha or beta glcosidase (acting on maltoundecaose) (rxn90037_c0), EC 3.2.1.1
   5 H2O + Maltoundecaose-e0 -> D-Glucose + 5 Maltose  (extracellular space)
   Genes: CP102267_1_3171 or CP102267_1_920 or CP102267_1_922

9. gamma-amylase (exo, acting on n=27 starch) (rxn90038_c0), EC 3.2.1.3
   26 H2O + starch (n=27, 3xalpha1-6, 23xalpha1-4)-e0 -> 27 D-Glucose  (extracellular space)

10. gamma-amylase (exo, acting on maltotridecaose) (rxn90039_c0), EC 3.2.1.3
   12 H2O + Maltotridecaose-e0 -> 13 D-Glucose  (extracellular space)

11. gamma-amylase (exo, acting on Maltoundecaose) (rxn90040_c0), EC 3.2.1.3
   10 H2O + Maltoundecaose-e0 -> 11 D-Glucose  (extracellular space)

12. gamma-amylase (exo, acting on Maltooctaose) (rxn90041_c0), EC 3.2.1.3
   7 H2O + Maltooctaose-e0 -> 8 D-Glucose  (extracellular space)

13. gamma-amylase (exo, acting on Maltohexaose) (rxn90042_c0), EC 3.2.1.3
   5 H2O + Maltohexaose-e0 -> 6 D-Glucose  (extracellular space)

14. gamma-amylase (exo, acting on n=19 starch) (rxn90045_c0), EC 3.2.1.3
   18 H2O + starch (n=19, 3xalpha1-6, 15xalpha1-4)-e0 -> 19 D-Glucose  (extracellular space)

Genes: CP102267_1_263, CP102267_1_3550, CP102267_1_4067, CP102267_1_2250, CP102267_1_2253, CP102267_1_3709, CP102267_1_520, CP102267_1_545, CP102267_1_3171, CP102267_1_920, CP102267_1_922